One subsystem of Serratia_liquefaciens_S45_bc45__testmultiplegenomes_RAST_fbamodel_SEED_model (TheMEMOLab/SalmonMicrobialGenomeAtlas_SMGA), a genome-scale metabolic model of Serratia liquefaciens: 3 reactions and 10 genes.
The model file names no subsystems; reactions are grouped by the subsystem or pathway that their identifiers have in BiGG, VMH, KEGG or MetaCyc, so a group may be only a fragment of its pathway.

- NAD + D-Malate -> NADH + CO2 + Pyruvate in the cytosol_0. Malate NAD plus oxidoreductase decarboxylating (EC 1.1.1.83), encoded by Serratia_liquefaciens_S45_bc45__testmultiplegenomes.RAST.CDS.2846.
- H+ + (2S)-2-hydroxy-2-methyl-3-oxobutanoate -> CO2 + (-)-acetoin in the cytosol_0. S 2 Hydroxy 2 methyl 3 oxobutanoate carboxy lyase (EC 4.1.1.5), encoded by Serratia_liquefaciens_S45_bc45__testmultiplegenomes.RAST.CDS.3414 or Serratia_liquefaciens_S45_bc45__testmultiplegenomes.RAST.CDS.3413.
- ATP + CoA + Acetoacetate -> PPi + AMP + H+ + Acetoacetyl-CoA in the cytosol_0. Acetoacetate:CoA ligase (AMP-forming) (EC 6.2.1.16), encoded by Serratia_liquefaciens_S45_bc45__testmultiplegenomes.RAST.CDS.704 or Serratia_liquefaciens_S45_bc45__testmultiplegenomes.RAST.CDS.703 or Serratia_liquefaciens_S45_bc45__testmultiplegenomes.RAST.CDS.4579 or Serratia_liquefaciens_S45_bc45__testmultiplegenomes.RAST.CDS.4578 or Serratia_liquefaciens_S45_bc45__testmultiplegenomes.RAST.CDS.1158 or Serratia_liquefaciens_S45_bc45__testmultiplegenomes.RAST.CDS.4577 or Serratia_liquefaciens_S45_bc45__testmultiplegenomes.RAST.CDS.4249.

Subsystem: Butanoate metabolism